Cardiolipin Biosynthesis CL(16:0/18:0/18:0/22:5(7Z,10Z,13Z,16Z,19Z)) (SMP0077318, PW078334)

Organism: Bos taurus
Category: Metabolic
Propagated by homology from PW027998

Description:
Cardiolipin (CL) is an important component of the inner mitochondrial membrane where it constitutes about 20% of the total lipid composition. It is essential for the optimal function of numerous enzymes that are involved in mitochondrial energy metabolism. (Wikipedia) Cardiolipin biosynthesis occurs mainly in the mitochondria, but there also exists an alternative synthesis route for CDP-diacylglycerol that takes place in the endoplasmic reticulum. This second route may supplement this pathway. All membrane-localized enzymes are coloured dark green in the image. First, dihydroxyacetone phosphate (or glycerone phosphate) from glycolysis is used by the cytosolic enzyme glycerol-3-phosphate dehydrogenase [NAD(+)] to synthesize sn-glycerol 3-phosphate. Second, the mitochondrial outer membrane enzyme glycerol-3-phosphate acyltransferase esterifies an acyl-group to the sn-1 position of sn-glycerol 3-phosphate to form 1-acyl-sn-glycerol 3-phosphate (lysophosphatidic acid or LPA). Third, the enzyme 1-acyl-sn-glycerol-3-phosphate acyltransferase converts LPA into phosphatidic acid (PA or 1,2-diacyl-sn-glycerol 3-phosphate) by esterifying an acyl-group to the sn-2 position of the glycerol backbone. PA is then transferred to the inner mitochondrial membrane to continue cardiolipin synthesis. Fourth, magnesium-dependent phosphatidate cytidylyltransferase catalyzes the conversion of PA into CDP-diacylglycerol. Fifth, CDP-diacylglycerol--glycerol-3-phosphate 3-phosphatidyltransferase synthesizes phosphatidylglycerophosphate (PGP). Sixth, phosphatidylglycerophosphatase and protein-tyrosine phosphatase dephosphorylates PGP to form phosphatidylglycerol (PG). Last, cardiolipin synthase catalyzes the synthesis of cardiolipin by transferring a phosphatidyl group from a second CDP-diacylglycerol to PG. It requires a divalent metal cation cofactor.

Reactions:
1. NADH + Dihydroxyacetone phosphate + Hydrogen Ion => NAD + Glycerol 3-phosphate; catalyst: Glycerol-3-phosphate dehydrogenase [NAD(+)], cytoplasmic (GPD1)
2. Palmityl-CoA + Glycerol 3-phosphate => Coenzyme A + LPA(16:0/0:0); catalyst: Dihydroxyacetone phosphate acyltransferase (GNPAT)
3. Stearoyl-CoA + LPA(16:0/0:0) => Coenzyme A + PA(16:0/18:0); catalyst: 1-acyl-sn-glycerol-3-phosphate acyltransferase delta (AGPAT4)
4. Transport: PA(16:0/18:0) [Mitochondrial Outer Membrane] => PA(16:0/18:0) [Mitochondrial Inner Membrane]
5. Cytidine triphosphate + PA(16:0/18:0) => CDP-DG(16:0/18:0) + Pyrophosphate; catalyst: Phosphatidate cytidylyltransferase 2 (CDS2); EC 2.7.7.41
6. CDP-DG(16:0/18:0) + Glycerol 3-phosphate => Cytidine monophosphate + PGP(16:0/18:0); catalyst: CDP-diacylglycerol--glycerol-3-phosphate 3-phosphatidyltransferase, mitochondrial (PGS1); EC 2.7.8.5
7. Water + PGP(16:0/18:0) => PG(16:0/18:0) + Phosphate; catalyst: Protein tyrosine phosphatase, mitochondrial 1 (PTPMT1)
8. CDP-DG(18:0/22:5(7Z,10Z,13Z,16Z,19Z)) + PG(16:0/18:0) => Cytidine monophosphate + CL(16:0/18:0/18:0/22:5(7Z,10Z,13Z,16Z,19Z)); catalyst: CRLS1 protein (CRLS1)

Linked pathways:
Glycolysis via Dihydroxyacetone phosphate

Proteins:
Glycerol-3-phosphate dehydrogenase [NAD(+)], cytoplasmic (GPD1, Q5EA88); Phosphatidate cytidylyltransferase 2 (CDS2, A0JNC1); Dihydroxyacetone phosphate acyltransferase (GNPAT, A4IF87); CDP-diacylglycerol--glycerol-3-phosphate 3-phosphatidyltransferase, mitochondrial (PGS1, Q2KJ28); CRLS1 protein (CRLS1, A5PJS7); Protein tyrosine phosphatase, mitochondrial 1 (PTPMT1, Q2NKZ7); 1-acyl-sn-glycerol-3-phosphate acyltransferase delta (AGPAT4, Q5E9R2)

Metabolites:
CDP-DG(16:0/18:0); CDP-DG(18:0/22:5(7Z,10Z,13Z,16Z,19Z)); CL(16:0/18:0/18:0/22:5(7Z,10Z,13Z,16Z,19Z)); Coenzyme A; Cytidine monophosphate; Cytidine triphosphate; Dihydroxyacetone phosphate; Glycerol 3-phosphate; Hydrogen Ion; LPA(16:0/0:0); NAD; NADH; PA(16:0/18:0); PG(16:0/18:0); PGP(16:0/18:0); Palmityl-CoA; Phosphate; Pyrophosphate; Stearoyl-CoA; Water

References:
PMID 22409430